O-glycan degradation in Helicobacter pylori Rif1
Subsystem of AGORA2 Helicobacter pylori Rif1, a genome-scale metabolic model of Helicobacter pylori Rif1, version 2.01. It holds 4 reactions and 1 gene.
Reactions are grouped by the subsystem they have in other AGORA2 strains.

1. GD1b synthase (GD1BS)
   CMP-N-acetyl-beta-neuraminate(2-) + ganglioside GM1 ⇌ CMP + GD1b + H+  (cytoplasm)
   Genes: C695_RS04740

2. GD2 synthase (GD2S)
   N-Acetyl-D-galactosaminyl-1,4-beta-N-acetylneuraminyl-2,3-alpha-D- galactosyl-1,4-beta-D-glucosylceramide + CMP-N-acetyl-beta-neuraminate(2-) ⇌ CMP + GD2 + H+  (cytoplasm)
   Genes: C695_RS04740

3. GQ1 synthase (GQ1S)
   CMP-N-acetyl-beta-neuraminate(2-) + GT1a ⇌ CMP + GQ1 + H+  (cytoplasm)
   Genes: C695_RS04740

4. GT1b synthase (GT1BS)
   CMP-N-acetyl-beta-neuraminate(2-) + N-acetylneuraminosyl-D-galactosyl-N-acetyl-D-galactosaminyl-(N-acetylneuraminosyl)-D-galactosyl-D-glucosylceramide dianion ⇌ CMP + GT1b + H+  (cytoplasm)
   Genes: C695_RS04740